# Folate biosynthesis - Yersinia pestis Harbin 35 (biovar Medievalis)
KEGG pathway yph00790
Organism: Yersinia pestis Harbin 35 (biovar Medievalis) (Prokaryotes > Bacteria > Enterobacteria > Yersinia)
Genes are placed on KEGG's reference pathway by orthology. The organism may not use every step.
Class: Metabolism > Metabolism of cofactors and vitamins

Tetrahydrofolate biosynthesis, GTP => THF (module M00126, complete in this genome):
1) GTP => Formamidopyrimidine nucleoside triphosphate. GTP + H2O <=> Formamidopyrimidine nucleoside triphosphate (R00428, EC 3.5.4.16). Catalysed by GTP cyclohydrolase IA: folE (YPC_2649).
2) Formamidopyrimidine nucleoside triphosphate => 2,5-Diaminopyrimidine nucleoside triphosphate. Formamidopyrimidine nucleoside triphosphate + H2O <=> 2,5-Diaminopyrimidine nucleoside triphosphate + Formate (R05046, EC 3.5.4.16). Catalysed by GTP cyclohydrolase IA: folE.
3) 2,5-Diaminopyrimidine nucleoside triphosphate <=> 2,5-Diamino-6-(5'-triphosphoryl-3',4'-trihydroxy-2'-oxopentyl)-amino-4-oxopyrimidine (R05048, EC 3.5.4.16). Catalysed by GTP cyclohydrolase IA: folE.
4) 2,5-Diamino-6-(5'-triphosphoryl-3',4'-trihydroxy-2'-oxopentyl)-amino-4-oxopyrimidine => 7,8-Dihydroneopterin 3'-triphosphate. 7,8-Dihydroneopterin 3'-triphosphate + H2O <=> 2,5-Diamino-6-(5'-triphosphoryl-3',4'-trihydroxy-2'-oxopentyl)-amino-4-oxopyrimidine (R04639, EC 3.5.4.16). Catalysed by GTP cyclohydrolase IA: folE.
5) 7,8-Dihydroneopterin 3'-triphosphate => Dihydroneopterin phosphate. 7,8-Dihydroneopterin 3'-triphosphate + H2O <=> Dihydroneopterin phosphate + Diphosphate (R04638, EC 3.6.1.67). Catalysed by dihydroneopterin triphosphate diphosphatase: nudB (YPC_2261).
6) Dihydroneopterin phosphate => 7,8-Dihydroneopterin. Reaction R04621. No gene is listed for this step.
* Alternative to steps 5-6: 7,8-Dihydroneopterin 3'-triphosphate => 7,8-Dihydroneopterin. 7,8-Dihydroneopterin 3'-triphosphate + 3 H2O <=> 7,8-Dihydroneopterin + 3 Orthophosphate (R04620, EC 3.1.3.1). Catalysed by alkaline phosphatase: phoA (YPC_1922).
7) 7,8-Dihydroneopterin => 6-(Hydroxymethyl)-7,8-dihydropterin. 7,8-Dihydroneopterin <=> Glycolaldehyde + 6-(Hydroxymethyl)-7,8-dihydropterin (R03504, EC 4.1.2.25). Catalysed by 7,8-dihydroneopterin aldolase/epimerase/oxygenase: folB (YPC_3929).
8) 6-(Hydroxymethyl)-7,8-dihydropterin => 6-Hydroxymethyl-7,8-dihydropterin diphosphate. ATP + 6-(Hydroxymethyl)-7,8-dihydropterin <=> AMP + 6-Hydroxymethyl-7,8-dihydropterin diphosphate (R03503, EC 2.7.6.3). Catalysed by 2-amino-4-hydroxy-6-hydroxymethyldihydropteridine diphosphokinase: folK (YPC_3729).
9) From the product of step 7: 6-(Hydroxymethyl)-7,8-dihydropterin => Dihydropteroate. 6-(Hydroxymethyl)-7,8-dihydropterin + 4-Aminobenzoate <=> Dihydropteroate + H2O (R03066, EC 2.5.1.15). Catalysed by dihydropteroate synthase: folP (YPC_0566).
10) From the product of step 8: 6-Hydroxymethyl-7,8-dihydropterin diphosphate => Dihydropteroate. 6-Hydroxymethyl-7,8-dihydropterin diphosphate + 4-Aminobenzoate <=> Diphosphate + Dihydropteroate (R03067, EC 2.5.1.15). Catalysed by dihydropteroate synthase: folP.
11) Dihydropteroate => Dihydrofolate. ATP + Dihydropteroate + L-Glutamate <=> ADP + Orthophosphate + Dihydrofolate (R02237, EC 6.3.2.12, 6.3.2.17). Catalysed by dihydrofolate synthase / folylpolyglutamate synthase: folC (YPC_1522).
12) Dihydrofolate <=> Tetrahydrofolate. Tetrahydrofolate + NAD+ <=> Dihydrofolate + NADH + H+ (R00936, EC 1.5.1.3). Catalysed by dihydrofolate reductase: folA (YPC_4100). Alternatively: Tetrahydrofolate + NADP+ <=> Dihydrofolate + NADPH + H+ (R00939, EC 1.5.1.3). Catalysed by dihydrofolate reductase: folA.

PreQ1 biosynthesis, GTP => 7-Aminomethyl-7-deazaguanine (module M00988, complete in this genome):
1) GTP => Formamidopyrimidine nucleoside triphosphate. Reaction R00428 (folE), as in step 1 of module M00126.
2) Formamidopyrimidine nucleoside triphosphate => 2,5-Diaminopyrimidine nucleoside triphosphate. Reaction R05046 (folE), as in step 2 of module M00126.
3) 2,5-Diaminopyrimidine nucleoside triphosphate => 2,5-Diamino-6-(5'-triphosphoryl-3',4'-trihydroxy-2'-oxopentyl)-amino-4-oxopyrimidine. Reaction R05048 (folE), as in step 3 of module M00126.
4) 2,5-Diamino-6-(5'-triphosphoryl-3',4'-trihydroxy-2'-oxopentyl)-amino-4-oxopyrimidine => 7,8-Dihydroneopterin 3'-triphosphate. Reaction R04639 (folE), as in step 4 of module M00126.
5) 7,8-Dihydroneopterin 3'-triphosphate => 6-Carboxy-5,6,7,8-tetrahydropterin. 7,8-Dihydroneopterin 3'-triphosphate + H2O <=> 6-Carboxy-5,6,7,8-tetrahydropterin + Acetaldehyde + Triphosphate (R09959, EC 4.1.2.50). Catalysed by 6-pyruvoyltetrahydropterin/6-carboxytetrahydropterin synthase: ygcM (YPC_3695).
6) 6-Carboxy-5,6,7,8-tetrahydropterin => 7-Carboxy-7-carbaguanine. 6-Carboxy-5,6,7,8-tetrahydropterin <=> 7-Carboxy-7-carbaguanine + Ammonia (R10002, EC 4.3.99.3). Catalysed by 7-carboxy-7-deazaguanine synthase: ygcF (YPC_3696).
7) 7-Carboxy-7-carbaguanine => 7-Cyano-7-carbaguanine. 2 ATP + Ammonia + 7-Carboxy-7-carbaguanine <=> 2 AMP + 2 Diphosphate + 7-Cyano-7-carbaguanine (R09978, EC 6.3.4.20). Catalysed by 7-cyano-7-deazaguanine synthase: queC (YPC_3433).
8) 7-Cyano-7-carbaguanine => 7-Aminomethyl-7-carbaguanine. 7-Aminomethyl-7-carbaguanine + 2 NADP+ <=> 7-Cyano-7-carbaguanine + 2 NADPH + 2 H+ (R07605, EC 1.7.1.13). Catalysed by 7-cyano-7-deazaguanine reductase: queF (YPC_1068).

Molybdenum cofactor biosynthesis, GTP => molybdenum cofactor (module M00880, complete in this genome):
1) GTP => (8S)-3',8-Cyclo-7,8-dihydroguanosine 5'-triphosphate. GTP + S-Adenosyl-L-methionine + Reduced acceptor <=> (8S)-3',8-Cyclo-7,8-dihydroguanosine 5'-triphosphate + 5'-Deoxyadenosine + L-Methionine + Acceptor (R09394, EC 4.1.99.22). Catalysed by GTP 3',8-cyclase: moaA (YPC_1216).
2) (8S)-3',8-Cyclo-7,8-dihydroguanosine 5'-triphosphate => Precursor Z. (8S)-3',8-Cyclo-7,8-dihydroguanosine 5'-triphosphate + H2O <=> Precursor Z + Diphosphate (R11372, EC 4.6.1.17). Catalysed by cyclic pyranopterin monophosphate synthase: moaC (YPC_1217).
3) Precursor Z => Molybdopterin. Precursor Z + 2 Thiocarboxy-[sulfur-carrier protein] <=> Molybdopterin + 2 Sulfur-carrier protein (R09395, EC 2.8.1.12). Catalysed by molybdopterin synthase catalytic subunit: moaE (YPC_1219).
4) Molybdopterin => Adenylated molybdopterin. ATP + Molybdopterin <=> Diphosphate + Adenylated molybdopterin (R09726, EC 2.7.7.75). Catalysed by molybdopterin adenylyltransferase: mog (YPC_4122).
5) Adenylated molybdopterin => Molybdoenzyme molybdenum cofactor. Adenylated molybdopterin + Molybdate <=> Molybdoenzyme molybdenum cofactor + AMP + H2O (R09735, EC 2.10.1.1). Catalysed by molybdopterin molybdotransferase: moeA (YPC_2659).

Further reactions:
* GTP => 2,5-Diamino-6-(5-phospho-D-ribosylamino)pyrimidin-4(3H)-one. GTP + 4 H2O <=> Formate + 2,5-Diamino-6-(5-phospho-D-ribosylamino)pyrimidin-4(3H)-one + 2 Orthophosphate (R00425, EC 3.5.4.25). Catalysed by GTP cyclohydrolase II: ribA (YPC_1852).
* 7,8-Dihydroneopterin 3'-triphosphate => 6-Pyruvoyltetrahydropterin. 7,8-Dihydroneopterin 3'-triphosphate <=> 6-Pyruvoyltetrahydropterin + Triphosphate (R04286, EC 4.2.3.12). Catalysed by 6-pyruvoyltetrahydropterin/6-carboxytetrahydropterin synthase: ygcM.
* 7,8-Dihydroneopterin => 7,8-Dihydroxanthopterin. 7,8-Dihydroneopterin + Oxygen <=> 7,8-Dihydroxanthopterin + Formate + Glycolaldehyde (R11037, EC 1.13.11.81). Catalysed by 7,8-dihydroneopterin aldolase/epimerase/oxygenase: folB.
* 7,8-Dihydroneopterin <=> 7,8-Dihydromonapterin (R11073, EC 5.1.99.8). Catalysed by 7,8-dihydroneopterin aldolase/epimerase/oxygenase: folB.
* Dihydrofolate <=> Folate. Dihydrofolate + NAD+ <=> Folate + NADH + H+ (R02235, EC 1.5.1.3). Catalysed by dihydrofolate reductase: folA.
* Folate => Tetrahydrofolate. Tetrahydrofolate + 2 NAD+ <=> Folate + 2 NADH + 2 H+ (R00937, EC 1.5.1.3). Catalysed by dihydrofolate reductase: folA.
* Tetrahydrofolate <=> THF-L-glutamate. ATP + Tetrahydrofolate + L-Glutamate <=> ADP + Orthophosphate + THF-L-glutamate (R00942, EC 6.3.2.17). Catalysed by dihydrofolate synthase / folylpolyglutamate synthase: folC.
* Folate => Tetrahydrofolate. Tetrahydrofolate + 2 NADP+ <=> Folate + 2 NADPH + 2 H+ (R00940, EC 1.5.1.3). Catalysed by dihydrofolate reductase: folA.
* Dihydrofolate <=> Folate. Dihydrofolate + NADP+ <=> Folate + NADPH + H+ (R02236, EC 1.5.1.3). Catalysed by dihydrofolate reductase: folA.
* 7,8-Dihydrobiopterin => Tetrahydrobiopterin. Tetrahydrobiopterin + NADP+ <=> 7,8-Dihydrobiopterin + NADPH + H+ (R11765, EC 1.5.1.3). Catalysed by dihydrofolate reductase: folA.
* Molybdoenzyme molybdenum cofactor => Guanylyl molybdenum cofactor. Molybdoenzyme molybdenum cofactor + GTP <=> Guanylyl molybdenum cofactor + Diphosphate (R11581, EC 2.7.7.77). Catalysed by molybdenum cofactor guanylyltransferase: mobA (YPC_4242).
* Chorismate => 4-Amino-4-deoxychorismate. Chorismate + L-Glutamine <=> 4-Amino-4-deoxychorismate + L-Glutamate (R01716, EC 2.6.1.85). Catalysed by para-aminobenzoate synthetase component II: pabA (YPC_0107); para-aminobenzoate synthetase component I: pabB (YPC_2508).
* 4-Amino-4-deoxychorismate => 4-Aminobenzoate. 4-Amino-4-deoxychorismate <=> 4-Aminobenzoate + Pyruvate (R05553, EC 4.1.3.38). Catalysed by 4-amino-4-deoxychorismate lyase: pabC (YPC_1701).
* THF-polyglutamate <=> THF-polyglutamate. ATP + THF-polyglutamate(n) + L-Glutamate <=> ADP + Orthophosphate + THF-polyglutamate(n+1) (R04241, EC 6.3.2.17). Catalysed by dihydrofolate synthase / folylpolyglutamate synthase: folC.

Modules complete in this genome:
* Tetrahydrofolate biosynthesis, GTP => THF (M00126)
* Molybdenum cofactor biosynthesis, GTP => molybdenum cofactor (M00880)
* PreQ1 biosynthesis, GTP => 7-Aminomethyl-7-deazaguanine (M00988)
